Putida_base (Unsaif/metabolic_modelling_advancements): Arginine and proline metabolism
Organism: an organism or community that the file does not name
43 reactions and 54 genes.
The model file names no subsystems; reactions are grouped by the subsystem or pathway that their identifiers have in BiGG, VMH, KEGG or MetaCyc, so a group may be only a fragment of its pathway.

reaction | equation | compartment | EC | gene rule | PMID
Acetylornithine deacetylase | N2-Acetyl-L-ornithine + H2O -> Acetate + Ornithine | cytosol | 3.5.1.16 | NP_745708.1 or NP_747287.1 | -
Ornithine carbamoyltransferase | Carbamoyl phosphate + Ornithine <-> L-Citrulline + H+ + Phosphate | cytosol | 2.1.3.3 | NP_743161.1 or NP_743240.1 | -
Argininosuccinate synthase | L-Aspartate + ATP + L-Citrulline -> AMP + N(omega)-(L-Arginino)succinate + H+ + Diphosphate | cytosol | 6.3.4.5 | NP_743249.1 | -
Argininosuccinate lyase | N(omega)-(L-Arginino)succinate <-> L-Arginine + Fumarate | cytosol | 4.3.2.1 | NP_742353.1 | -
Arginine decarboxylase | L-Arginine + H+ -> Agmatine + CO2 | cytosol | 4.1.1.19 | NP_742730.1 or YP_009237131.1 | -
Agmatinase | Agmatine + H2O -> Putrescine + Urea | cytosol | 3.5.3.11 | NP_744345.3 | -
Putrescine Transaminase | 2-Oxoglutarate + Putrescine -> 4-Aminobutanal + L-Glutamate | cytosol | 2.6.1.82 | NP_744926.1 | -
Aminobutyraldehyde dehydrogenase | 4-Aminobutanal + H2O + NAD+ -> 4-Aminobutanoate + 2 H+ + NADH | cytosol | 1.2.1.3 | NP_743639.1 or NP_745782.1 | -
4-aminobutyrate transaminase | 4-Aminobutanoate + 2-Oxoglutarate -> L-Glutamate + Succinic semialdehyde | cytosol | 2.6.1.19 | NP_742382.1 or NP_746228.1 | -
N-acetylglutamate synthase | Acetyl-CoA + L-Glutamate -> N-Acetyl-L-glutamate + CoA + H+ | cytosol | 2.3.1.1 | NP_743505.1 or NP_747286.1 | -
Acetylglutamate kinase | N-Acetyl-L-glutamate + ATP -> N-Acetyl-L-glutamyl 5-phosphate + ADP | cytosol | 2.7.2.8 | NP_747390.1 | -
N-acetyl-g-glutamyl-phosphate reductase | N-Acetyl-L-glutamate 5-semialdehyde + NADP+ + Phosphate <-> N-Acetyl-L-glutamyl 5-phosphate + H+ + NADPH | cytosol | 1.2.1.38 | NP_742598.1 or NP_745769.1 | -
Acetylornithine transaminase | N2-Acetyl-L-ornithine + 2-Oxoglutarate <-> N-Acetyl-L-glutamate 5-semialdehyde + L-Glutamate | cytosol | 2.6.1.11 | NP_742539.1 or NP_746592.1 | -
N-acetylornithine deacetylase | N-Acetyl-L-glutamate 5-semialdehyde + H2O -> Acetate + L-Glutamate 5-semialdehyde | cytosol | - | NP_745708.1 | -
L-glutamate 5-semialdehyde dehydratase (spontaneous) | L-Glutamate 5-semialdehyde -> 1-Pyrroline-5-carboxylate + H+ + H2O | cytosol | - | none (spontaneous) | -
1-pyrroline-5-carboxylate dehydrogenase | 1-Pyrroline-5-carboxylate + 2 H2O + NAD+ -> L-Glutamate + H+ + NADH | cytosol | 1.5.1.12 | NP_743416.1 or NP_747050.1 | -
Glutamate 5-kinase | ATP + L-Glutamate -> ADP + L-Glutamate 5-phosphate | cytosol | 2.7.2.11 | NP_742852.1 | -
Glutamate-5-semialdehyde dehydrogenase | L-Glutamate 5-phosphate + H+ + NADPH -> L-Glutamate 5-semialdehyde + NADP+ + Phosphate | cytosol | 1.2.1.41 | NP_746916.1 | -
2-keto-4-methylthiobutyrate transamination | L-Glutamate + 2-keto-4-methylthiobutyrate -> 2-Oxoglutarate + L-Methionine | cytosol | 2.6.1.5, 2.6.1.57 | NP_744123.1 or NP_745726.1 or NP_746566.1 | -
Ornithine transaminase | 2-Oxoglutarate + Ornithine -> L-Glutamate + L-Glutamate 5-semialdehyde | cytosol | 2.6.1.13 | NP_742539.1 or NP_744926.1 | -
Succinylornithine transaminase | 2-Oxoglutarate + N2-Succinyl-L-ornithine -> L-Glutamate + N2-Succinyl-L-glutamate 5-semialdehyde | cytosol | 2.6.1.81 | NP_746592.1 | -
Succinylglutamic semialdehyde dehydrogenase | H2O + NAD+ + N2-Succinyl-L-glutamate 5-semialdehyde -> 2 H+ + NADH + N2-Succinyl-L-glutamate | cytosol | 1.2.1.71 | NP_743416.1 or NP_746589.1 | -
Succinylglutamate desuccinylase | H2O + N2-Succinyl-L-glutamate -> L-Glutamate + Succinate | cytosol | 3.5.1.96 | NP_746586.1 | -
Pyrroline-5-carboxylate reductase | 1-Pyrroline-5-carboxylate + 2 H+ + NADPH -> NADP+ + L-Proline | cytosol | 1.5.1.2 | NP_747196.1 | -
Proline dehydrogenase | FAD + L-Proline -> 1-Pyrroline-5-carboxylate + FADH2 + H+ | cytosol | 1.5.99.8 | NP_743416.1 or NP_747050.1 | -
Succinate-semialdehyde dehydrogenase (NAD) | H2O + NAD+ + Succinic semialdehyde -> 2 H+ + NADH + Succinate | cytosol | 1.2.1.24 | NP_743304.1 or NP_744100.1 or NP_744636.1 or NP_745295.1 or NP_746535.1 | -
Succinate-semialdehyde dehydrogenase (NADP) | H2O + NADP+ + Succinic semialdehyde -> 2 H+ + NADPH + Succinate | cytosol | 1.2.1.79 | NP_742381.1 or NP_743416.1 or NP_744100.1 or NP_744636.1 or NP_745295.1 or NP_746535.1 | -
Spermidine synthase | S-Adenosylmethioninamine + Putrescine -> 5-Methylthioadenosine + H+ + Spermidine | cytosol | 2.5.1.16 | NP_744022.1 | -
5  methylthioadenosine phosphorylase | 5-Methylthioadenosine + Phosphate -> Adenine + 5-Methylthio-5-deoxy-D-ribose 1-phosphate | cytosol | 2.4.2.28 | - | -
5-methylthioribose-1-phosphate isomerase | 5-Methylthio-5-deoxy-D-ribose 1-phosphate <-> 5-Methylthio-5-deoxy-D-ribulose 1-phosphate | cytosol | 5.3.1.23 | NP_743922.1 | -
5-Methylthio-5-deoxy-D-ribulose 1-phosphate dehydratase | 5-Methylthio-5-deoxy-D-ribulose 1-phosphate -> H2O + 2,3-diketo-5-methylthio-1-phosphopentane | cytosol | 4.2.1.109 | - | -
2 3 diketo 5 methylthio 1 phosphopentane degradation reaction | 3 H2O + 2,3-diketo-5-methylthio-1-phosphopentane -> Formate + 6 H+ + Phosphate + 2-keto-4-methylthiobutyrate | cytosol | - | - | -
L Arginine pyruvate transaminase | L-Arginine + Pyruvate <-> L-Alanine + 2-Oxoarginine | cytosol | 2.6.1.84 | NP_745854.1 | -
Oxoarginine decarboxylase | H+ + 2-Oxoarginine -> CO2 + 4-Guanidinobutanal | cytosol | 4.1.1.75 | NP_743553.1 | -
4 Guanidinobutanoate | H2O + NAD+ + 4-Guanidinobutanal -> 2 H+ + NADH + 4 Guanidinobutanoate | cytosol | 1.2.1.54 | NP_747379.1 | -
4-Guanidinobutanoate amidinohydrolase | H2O + 4 Guanidinobutanoate -> 4-Aminobutanoate + Urea | cytosol | 3.5.3.7 | NP_746633.1 | -
Arginine succinyltransferase | L-Arginine + Succinyl-CoA -> CoA + H+ + N2-Succinyl-L-arginine | cytosol | 2.3.1.109 | NP_746590.1 and NP_746591.1 | -
Succinylarginine dihydrolase | 2 H+ + 2 H2O + N2-Succinyl-L-arginine -> CO2 + 2 Ammonium + N2-Succinyl-L-ornithine | cytosol | 3.5.3.23 | NP_746588.1 | -
Ornithine cyclodeaminase | Ornithine -> Ammonium + L-Proline | cytosol | 4.3.1.12 | NP_745334.1 or NP_745670.1 or NP_746544.1 | -
Ornithine Decarboxylase | H+ + Ornithine -> CO2 + Putrescine | cytosol | 4.1.1.17 | NP_743025.2 | -
Adenosylmethionine decarboxylase | S-Adenosyl-L-methionine + H+ -> S-Adenosylmethioninamine + CO2 | cytosol | 4.1.1.50 | - | -
Aminopeptidase (pro-gly) | H2O + L-Prolinylglycine -> Glycine + L-Proline | cytosol | - | NP_743141.1 or NP_744167.1 | -
Carbamoyl-phosphate synthase (glutamine-hydrolysing) | 2 ATP + L-Glutamine + H2O + Bicarbonate -> 2 ADP + Carbamoyl phosphate + L-Glutamate + 2 H+ + Phosphate | cytosol | 6.3.5.5 | NP_746831.3 and NP_746832.1 | -

Genes: NP_742382.1, NP_746228.1, NP_743639.1, NP_745782.1, NP_747390.1, NP_743505.1, NP_747286.1, NP_745708.1, NP_747287.1, NP_742539.1, NP_746592.1, NP_744345.3, NP_742598.1, NP_745769.1, NP_743141.1, NP_744167.1, NP_742730.1, YP_009237131.1, NP_742353.1, NP_743249.1, NP_745854.1, NP_746590.1, NP_746591.1, NP_746831.3, NP_746832.1, NP_746916.1, NP_747379.1, NP_742852.1, NP_746633.1, NP_743922.1, NP_743553.1, NP_743161.1, NP_743240.1, NP_745334.1, NP_745670.1, NP_746544.1, NP_743025.2, NP_744926.1, NP_743416.1, NP_747050.1, NP_747196.1, NP_746588.1, NP_746586.1, NP_746589.1, NP_744022.1, NP_743304.1, NP_744100.1, NP_744636.1, NP_745295.1, NP_746535.1, NP_742381.1, NP_744123.1, NP_745726.1, NP_746566.1